Path2Models BMID000000141785: Geraniol degradation
Organism: Arthrobacter sp. (strain FB24)
9 reactions and 5 genes.
The model assigns no subsystems; reactions are grouped by the KEGG pathway of their KEGG reaction, so a group may be only a fragment of its pathway. Arrows are two-way because the pipeline did not curate directions.

1. 3-methylcrotonyl-CoA:acetyl-CoA C-acyltransferase (MNXR17834_i), EC 2.3.1.16
   CoA + 5-methyl-3-oxo-4-hexenoyl-CoA <=> acetyl-CoA(4-) + 3-methylbut-2-enoyl-CoA  (intracellular)
   Genes: Arth_1655

2. 7-methyl-3-oxo-6-octenoyl-CoA:acetyl-CoA C-acyltransferase (MNXR60653_i), EC 2.3.1.-, 2.3.1.16
   CoA + 7-methyl-3-oxooct-6-enoyl-CoA OK <=> acetyl-CoA(4-) + 5-methylhex-4-enoyl-CoA  (intracellular)
   Genes: Arth_1655

3. R08092 (MNXR60654_i), EC 1.3.99.-
   FADH2 + (2E)-5-methylhexa-2,4-dienoyl-CoA <=> 5-methylhex-4-enoyl-CoA + FAD  (intracellular)
   Genes: Arth_3944

4. 3-hydroxy-5-methylhex-4-enoyl-CoA hydro-lyase (MNXR17832_i), EC 4.2.1.-, 4.2.1.17
   H2O + (2E)-5-methylhexa-2,4-dienoyl-CoA <=> 3-hydroxy-5-methylhex-4-enoyl-CoA  (intracellular)
   Genes: Arth_0421 or Arth_0423

5. R08087 (MNXR17827_i), EC 1.2.1.-
   H2O + (R)-(+)-citronellal + NAD(+) <=> H(+) + H(+) + NADH(2-) + citronellate  (intracellular)
   Genes: Arth_1282

6. R08096 (MNXR17835_i), EC 1.2.1.-
   H2O + (S)-(-)-citronellal + NAD(+) <=> H(+) + H(+) + NADH(2-) + citronellate  (intracellular)
   Genes: Arth_1282

7. alcohol dehydrogenase [NAD(P)+] (MNXR61377_i), EC 1.1.1.-
   (R)-(+)-citronellol + NAD(+) <=> H(+) + NADH(2-) + (R)-(+)-citronellal  (intracellular)
   Genes: Arth_1282

8. R08084 (MNXR17824_i), EC 1.1.1.183
   H(+) + (R)-(+)-citronellal + NADPH <=> NADP(+) + (R)-(+)-citronellol  (intracellular)
   Genes: Arth_1282

9. alcohol dehydrogenase [NAD(P)+] (MNXR61378_i), EC 1.1.1.-
   H(+) + NADH(2-) + (S)-(-)-citronellal <=> NAD(+) + (S)-(-)-citronellol  (intracellular)
   Genes: Arth_1282